One subsystem of AU3 (SystemsBioinformatics/pub-data), a genome-scale metabolic model of Lactiplantibacillus plantarum WCFS1: 3 reactions and 18 genes.

1. Succinate dehydrogenase, EC 1.3.5.1
   FAD + Succinate <-> Fumarate + FADH2  (cytosol)
   Genes: (lp_2733) or (lp_0952) or (lp_0055) or (lp_2732) or (lp_3491) or (lp_1425) or (lp_1424)

2. ATP synthase (four protons for one ATP) (periplasm), EC 3.6.3.14
   4 H+ [periplasm] + Phosphate [cytosol] + ADP C10H12N5O10P2 [cytosol] <-> 3 H+ [cytosol] + H2O [cytosol] + ATP C10H12N5O13P3 [cytosol]
   Genes: lp_2367 and lp_2366 and lp_2365 and lp_2364 and lp_2363 and lp_2369 and lp_2368 and lp_2370

3. Inorganic diphosphatase, EC 3.6.1.1
   Diphosphate + H2O -> H+ + 2 Phosphate  (cytosol)
   Genes: (lp_0841) or (lp_0446) or (lp_1837)

Genes: lp_2733, lp_0952, lp_0055, lp_2732, lp_3491, lp_1425, lp_1424, lp_2367, lp_2366, lp_2365, lp_2364, lp_2363, lp_2369, lp_2368, lp_2370, lp_0841, lp_0446, lp_1837

Subsystem: map00190